Peptide metabolism in Streptococcus pneumoniae 7286 06
Subsystem of AGORA2 Streptococcus pneumoniae 7286 06, a genome-scale metabolic model of Streptococcus pneumoniae 7286 06, version 2.01. It holds 18 reactions and 2 genes.

- L-alanyl-L-aspartate + Water <-> L-alanine + L-aspartate in the cytosol. Hydrolysis of L-alanyl-L-aspartate (EC 3.4.11.23), encoded by SPAR128_RS05790 or SPAR128_RS04130.
- L-alanyl-L-glutamine + Water <-> L-alanine + L-glutamine in the cytosol. Hydrolysis of L-alanyl-L-glutamine (EC 3.4.11.23), encoded by SPAR128_RS05790 or SPAR128_RS04130.
- L-alanyl-L-glutamate + Water <-> L-alanine + L-glutamate in the cytosol. Hydrolysis of L-alanyl-L-glutamate (EC 3.4.11.23), encoded by SPAR128_RS05790 or SPAR128_RS04130.
- L-alanylglycine + Water <-> L-alanine + Glycine in the cytosol. Hydrolysis of L-alanylglycine (EC 3.4.11.23), encoded by SPAR128_RS05790 or SPAR128_RS04130.
- L-alanyl-L-histidine + Water <-> L-alanine + L-histidine in the cytosol. Hydrolysis of L-alanyl-L-histidine (EC 3.4.11.23), encoded by SPAR128_RS05790 or SPAR128_RS04130.
- L-alanyl-L-leucine + Water <-> L-alanine + L-leucine in the cytosol. Hydrolysis of L-alanyl-L-leucine (EC 3.4.11.23), encoded by SPAR128_RS05790 or SPAR128_RS04130.
- L-alanyl-L-threonine + Water <-> L-alanine + L-threonine in the cytosol. Hydrolysis of L-alanyl-L-threonine (EC 3.4.11.23), encoded by SPAR128_RS05790 or SPAR128_RS04130.
- Water + L-methionyl-L-alanine <-> L-alanine + L-methionine in the cytosol. Hydrolysis of L-methionyl-L-alanine (EC 3.4.11.23), encoded by SPAR128_RS05790 or SPAR128_RS04130.
- Glycyl-L-methionine + Water <-> Glycine + L-methionine in the cytosol. Hydrolysis of Glycyl-L-methionine (EC 3.4.11.23), encoded by SPAR128_RS05790 or SPAR128_RS04130.
- Glycyl-L-asparagine + Water <-> L-asparagine + Glycine in the cytosol. Hydrolysis of Glycyl-L-asparagine (EC 3.4.11.23), encoded by SPAR128_RS05790 or SPAR128_RS04130.
- Glycyl-L-aspartate + Water <-> L-aspartate + Glycine in the cytosol. Hydrolysis of Glycyl-L-aspartate (EC 3.4.11.23), encoded by SPAR128_RS05790 or SPAR128_RS04130.
- Glycyl-L-glutamine + Water <-> L-glutamine + Glycine in the cytosol. Hydrolysis of Glycyl-L-glutamine (EC 3.4.11.23), encoded by SPAR128_RS05790 or SPAR128_RS04130.
- Glycyl-L-glutamate + Water <-> L-glutamate + Glycine in the cytosol. Hydrolysis of Glycyl-L-glutamate (EC 3.4.11.23), encoded by SPAR128_RS05790 or SPAR128_RS04130.
- Glycylleucine + Water <-> Glycine + L-leucine in the cytosol. Hydrolysis of Glycylleucine (EC 3.4.11.2), encoded by SPAR128_RS05790 or SPAR128_RS04130.
- Glycylphenylalanine + Water <-> Glycine + L-phenylalanine in the cytosol. Hydrolysis of Glycylphenylalanine (EC 3.4.11.2), encoded by SPAR128_RS05790 or SPAR128_RS04130.
- Glycylproline + Water <-> Glycine + L-proline in the cytosol. Hydrolysis of Prolylglycine (EC 3.4.13.18), encoded by SPAR128_RS05790 or SPAR128_RS04130.
- Glycyl-L-tyrosine + Water <-> Glycine + L-tyrosine in the cytosol. Hydrolysis of Glycyl-L-tyrosine (EC 3.4.11.23), encoded by SPAR128_RS05790 or SPAR128_RS04130.
- Gly-Cys + Water -> L-cysteine + Glycine in the cytosol. Gly-Cys aminopeptidase, encoded by SPAR128_RS05790 or SPAR128_RS04130.

Genes: SPAR128_RS05790, SPAR128_RS04130